Latilactobacillus_curvatus_ELA204098_testmultiplegenomes (TheMEMOLab/SalmonMicrobialGenomeAtlas_SMGA), a genome-scale metabolic model of Latilactobacillus curvatus: subsystems with one or two reactions
The model file names no subsystems; reactions are grouped by the subsystem or pathway that their identifiers have in BiGG, VMH, KEGG or MetaCyc, so a group may be only a fragment of its pathway.

(aminomethyl)phosphonate degradation
- H2O + Diphosphate → 2 Phosphate + H+ in the cytosol. diphosphate phosphohydrolase (EC 3.6.1.1), encoded by Latilactobacillus_curvatus_ELA204098__testmultiplegenomes.RAST.CDS.97.

iron reduction and absorption
- H+ + NAD+ + 2 Fe2+ ⇌ NADH + 2 Iron (Fe3+) in the cytosol. Fe2 plus NAD plus oxidoreductase (EC 1.16.1.7), encoded by unknown gene.

Riboflavin metabolism
- ATP + Riboflavin ⇌ ADP + H+ + FMN in the cytosol. ATP riboflavin 5 phosphotransferase (EC 2.7.1.26), encoded by Latilactobacillus_curvatus_ELA204098__testmultiplegenomes.RAST.CDS.685.
- ATP + FMN → Diphosphate + FAD in the cytosol. ATP FMN adenylyltransferase (EC 2.7.7.2), encoded by Latilactobacillus_curvatus_ELA204098__testmultiplegenomes.RAST.CDS.685.

Vitamin B6 metabolism
- H2O + Pyridoxal 5'-phosphate → Phosphate + Pyridoxal in the cytosol. pyridoxal 5 phosphate phosphohydrolase (EC 3.1.3.74), encoded by Latilactobacillus_curvatus_ELA204098__testmultiplegenomes.RAST.CDS.982.
- ATP + Pyridoxal → ADP + H+ + Pyridoxal 5'-phosphate in the cytosol. ATP pyridoxal 5 phosphotransferase (EC 2.7.1.35), encoded by unknown gene.

pyruvate fermentation to acetate and lactate I
- Pyruvate + NAD+ + CoA → CO2 + NADH + Acetyl-CoA in the cytosol. pyruvate NAD plus 2 oxidoreductase CoA acetylating (EC 1.2.1.-, 1.2.1.M10, 1.2.4.1), encoded by Latilactobacillus_curvatus_ELA204098__testmultiplegenomes.RAST.CDS.1046 or Latilactobacillus_curvatus_ELA204098__testmultiplegenomes.RAST.CDS.1047 or Latilactobacillus_curvatus_ELA204098__testmultiplegenomes.RAST.CDS.1049 or Latilactobacillus_curvatus_ELA204098__testmultiplegenomes.RAST.CDS.1048.

Phenylalanine metabolism
- NAD+ + CoA + Acetaldehyde ⇌ H+ + NADH + Acetyl-CoA in the cytosol. acetaldehyde NAD plus oxidoreductase CoA acetylating (EC 1.2.1.10), encoded by (Latilactobacillus_curvatus_ELA204098__testmultiplegenomes.RAST.CDS.284 or Latilactobacillus_curvatus_ELA204098__testmultiplegenomes.RAST.CDS.382 or Latilactobacillus_curvatus_ELA204098__testmultiplegenomes.RAST.CDS.144) or Latilactobacillus_curvatus_ELA204098__testmultiplegenomes.RAST.CDS.284.
- 2-Oxoglutarate + L-Phenylalanine ⇌ L-Glutamate + Phenylpyruvate in the cytosol. L Phenylalanine 2 oxoglutarate aminotransferase (EC 2.6.1.1, 2.6.1.5, 2.6.1.57), encoded by Latilactobacillus_curvatus_ELA204098__testmultiplegenomes.RAST.CDS.747 or Latilactobacillus_curvatus_ELA204098__testmultiplegenomes.RAST.CDS.1750.

Taurine and hypotaurine metabolism
- Phosphate + Acetyl-CoA ⇌ CoA + Acetyl phosphate in the cytosol. acetyl CoA phosphate acetyltransferase (EC 2.3.1.8), encoded by Latilactobacillus_curvatus_ELA204098__testmultiplegenomes.RAST.CDS.755.
- ATP + Acetate ⇌ ADP + Acetyl phosphate in the cytosol. ATP acetate phosphotransferase (EC 2.7.2.1, 2.7.2.15), encoded by Latilactobacillus_curvatus_ELA204098__testmultiplegenomes.RAST.CDS.1157 or Latilactobacillus_curvatus_ELA204098__testmultiplegenomes.RAST.CDS.799 or Latilactobacillus_curvatus_ELA204098__testmultiplegenomes.RAST.CDS.967.

Fatty Acid Degradation
- 2 Acetyl-CoA → CoA + Acetoacetyl-CoA in the cytosol. Acetyl CoA acetyl CoA C acetyltransferase (EC 2.3.1.9), encoded by Latilactobacillus_curvatus_ELA204098__testmultiplegenomes.RAST.CDS.1089 or Latilactobacillus_curvatus_ELA204098__testmultiplegenomes.RAST.CDS.1089.

superoxide radicals degradation
- O2 + Hydrogen peroxide → 2 H+ + 2 Superoxide anion in the cytosol. superoxide superoxide oxidoreductase (EC 1.15.1.1), encoded by Latilactobacillus_curvatus_ELA204098__testmultiplegenomes.RAST.CDS.175.

Pentose and glucuronate interconversions
- UTP + D-Glucose 1-phosphate → Diphosphate + UDPglucose in the cytosol. UTP alpha D glucose 1 phosphate uridylyltransferase (EC 2.7.7.9), encoded by Latilactobacillus_curvatus_ELA204098__testmultiplegenomes.RAST.CDS.1080 or Latilactobacillus_curvatus_ELA204098__testmultiplegenomes.RAST.CDS.1886.
- NADP+ + L Arabinitol ⇌ H+ + NADPH + L-Arabinose in the cytosol. L Arabitol NADP plus 1 oxidoreductase (EC 1.1.1.21), encoded by Latilactobacillus_curvatus_ELA204098__testmultiplegenomes.RAST.CDS.1774 or Latilactobacillus_curvatus_ELA204098__testmultiplegenomes.RAST.CDS.901 or Latilactobacillus_curvatus_ELA204098__testmultiplegenomes.RAST.CDS.1775.

D-Alanine metabolism
- L-Alanine ⇌ D-Alanine in the cytosol. alanine racemase (EC 5.1.1.1), encoded by Latilactobacillus_curvatus_ELA204098__testmultiplegenomes.RAST.CDS.1430 or Latilactobacillus_curvatus_ELA204098__testmultiplegenomes.RAST.CDS.224.
- ATP + 2 D-Alanine → ADP + Phosphate + H+ + D-Alanyl-D-alanine in the cytosol. D alanine D alanine ligase ADP forming (EC 6.3.2.4), encoded by Latilactobacillus_curvatus_ELA204098__testmultiplegenomes.RAST.CDS.877.

Carbon fixation in photosynthetic organisms
- Phosphate + D-Fructose 6-phosphate ⇌ H2O + Acetyl phosphate + D-Erythrose 4-phosphate in the cytosol. D fructose 6 phosphate D erythrose 4 phosphate lyase adding phosphate acetyl phosphate forming (EC 4.1.2.22), encoded by Latilactobacillus_curvatus_ELA204098__testmultiplegenomes.RAST.CDS.228.
- Sedoheptulose 1,7-bisphosphate ⇌ D-Erythrose 4-phosphate + Dihydroxyacetone phosphate in the cytosol. Sedoheptulose 1 7 bisphosphate D glyceraldehyde 3 phosphate lyase (EC 4.1.2.-, 4.1.2.13), encoded by Latilactobacillus_curvatus_ELA204098__testmultiplegenomes.RAST.CDS.1691.

pentose phosphate pathway (oxidative branch) I
- NADP+ + D-Glucose 6-phosphate → H+ + NADPH + 6-phospho-D-glucono-1,5-lactone in the cytosol. D glucose 6 phosphate NADP plus 1 oxidoreductase (EC 1.1.1.363, 1.1.1.49), encoded by Latilactobacillus_curvatus_ELA204098__testmultiplegenomes.RAST.CDS.286.

Glycerolipid metabolism
- ATP + Glycerol → ADP + H+ + Glycerol 3-phosphate in the cytosol. ATP glycerol 3 phosphotransferase (EC 2.7.1.30), encoded by Latilactobacillus_curvatus_ELA204098__testmultiplegenomes.RAST.CDS.560.
- NAD+ + Glycerol ⇌ H+ + NADH + D-Glyceraldehyde in the cytosol. Glycerol NAD plus oxidoreductase (EC 1.1.1.-, 1.1.1.1, 1.1.1.21), encoded by Latilactobacillus_curvatus_ELA204098__testmultiplegenomes.RAST.CDS.284 or Latilactobacillus_curvatus_ELA204098__testmultiplegenomes.RAST.CDS.382 or Latilactobacillus_curvatus_ELA204098__testmultiplegenomes.RAST.CDS.144.

Carbon fixation pathways in prokaryotes
- NADPH + Propenoyl-CoA ⇌ NADP+ + Propanoyl-CoA in the cytosol. propanoyl CoA NADP plus 2 oxidoreductase (EC 1.3.1.-, 1.3.1.84), encoded by Latilactobacillus_curvatus_ELA204098__testmultiplegenomes.RAST.CDS.734.

Valine, leucine and isoleucine degradation
- Acetyl-CoA + Propanoyl-CoA ⇌ CoA + 2-Methyl-3-acetoacetyl-CoA in the cytosol. acetyl CoA propanoyl CoA 2 C acetyltransferase (EC 2.3.1.16, 2.3.1.9), encoded by Latilactobacillus_curvatus_ELA204098__testmultiplegenomes.RAST.CDS.1089.

glycerol degradation V
- Phosphoenolpyruvate + Dihydroxyacetone ⇌ Pyruvate + Dihydroxyacetone phosphate in the cytosol. Phosphoenolpyruvate glycerone phosphotransferase (EC 2.7.1.121), encoded by Latilactobacillus_curvatus_ELA204098__testmultiplegenomes.RAST.CDS.1109 or Latilactobacillus_curvatus_ELA204098__testmultiplegenomes.RAST.CDS.918 or Latilactobacillus_curvatus_ELA204098__testmultiplegenomes.RAST.CDS.918 or Latilactobacillus_curvatus_ELA204098__testmultiplegenomes.RAST.CDS.919 or Latilactobacillus_curvatus_ELA204098__testmultiplegenomes.RAST.CDS.920.

Inositol phosphate metabolism
- H2O + 1D-myo-Inositol 1-phosphate → Phosphate + Myo-Inositol in the cytosol. 1D myo Inositol 1 phosphate phosphohydrolase (EC 3.1.3.25), encoded by Latilactobacillus_curvatus_ELA204098__testmultiplegenomes.RAST.CDS.1051.
- H2O + 1D-myo-Inositol 4-phosphate → Phosphate + Myo-Inositol in the cytosol. 1D myo Inositol 4 phosphate phosphohydrolase (EC 3.1.3.25), encoded by Latilactobacillus_curvatus_ELA204098__testmultiplegenomes.RAST.CDS.1051.

Valine, leucine and isoleucine biosynthesis
- H+ + 3-Carboxy-4-methyl-2-oxopentanoate → CO2 + 4-Methyl-2-oxopentanoate in the cytosol. R01652, encoded by unknown gene.
- H+ + Pyruvate + 2-Oxobutanoate → CO2 + (S)-2-Aceto-2-hydroxybutanoate in the cytosol. pyruvate 2 oxobutanoate acetaldehydetransferase decarboxylating (EC 2.2.1.6), encoded by Latilactobacillus_curvatus_ELA204098__testmultiplegenomes.RAST.CDS.86.

sedoheptulose bisphosphate bypass
- ATP + Sedoheptulose 7-phosphate → ADP + H+ + Sedoheptulose 1,7-bisphosphate in the cytosol. ATP Sedoheptulose 7 phosphate 1 phosphotransferase (EC 2.7.1.11), encoded by Latilactobacillus_curvatus_ELA204098__testmultiplegenomes.RAST.CDS.39.

Synthesis and degradation of ketone bodies
- H2O + Acetyl-CoA + Acetoacetyl-CoA → H+ + CoA + Hydroxymethylglutaryl CoA in the cytosol. acetyl CoA acetoacetyl CoA C acetyltransferase thioester hydrolysing carboxymethyl forming (EC 2.3.3.10, 4.1.3.5), encoded by Latilactobacillus_curvatus_ELA204098__testmultiplegenomes.RAST.CDS.1091.

L-lysine biosynthesis I
- Pyruvate + L-Aspartate 4-semialdehyde → 2 H2O + H+ + 2,3-Dihydrodipicolinate in the cytosol. L Aspartate 4 semialdehyde hydro lyase adding pyruvate and cyclizing (EC 4.2.1.52), encoded by Latilactobacillus_curvatus_ELA204098__testmultiplegenomes.RAST.CDS.1752.

Biosynthesis of siderophore group nonribosomal peptides
- H2O + Isochorismate → Pyruvate + 2,3-Dihydro-2,3-dihydroxybenzoate in the cytosol. Isochorismate pyruvate hydrolase (EC 3.3.2.1), encoded by Latilactobacillus_curvatus_ELA204098__testmultiplegenomes.RAST.CDS.1181 or Latilactobacillus_curvatus_ELA204098__testmultiplegenomes.RAST.CDS.1182.

Benzoate degradation
- H+ + 2c25dho → CO2 + 5-Oxo-4,5-dihydrofuran-2-acetate in the cytosol. 4 Carboxymuconolactone carboxy lyase (EC 4.1.1.44), encoded by Latilactobacillus_curvatus_ELA204098__testmultiplegenomes.RAST.CDS.652.

Lysine degradation
- 6-Amino-2-oxohexanoate → H2O + H+ + Delta1-Piperideine-2-carboxylate in the cytosol. R04175, encoded by unknown gene.

Tryptophan metabolism
- 2 Amino 3 carboxymuconate semialdehyde → H2O + Quinolinate in the cytosol. R04293, encoded by unknown gene.

rubber biosynthesis
- Isopentenyl diphosphate + Farnesyl diphosphate → H+ + Diphosphate + Trans,trans,cis-Geranylgeranyl diphosphate in the cytosol. Farnesyl diphosphate Isopentenyl diphosphate farnesyl cistransferase (EC 2.5.1.-), encoded by Latilactobacillus_curvatus_ELA204098__testmultiplegenomes.RAST.CDS.1236.

Butirosin and neomycin biosynthesis
- 2 H+ + FMN + NADPH → NADP+ + Reduced FMN in the cytosol. FMNH2 NADP plus oxidoreductase (EC 1.5.1.-, 1.5.1.29, 1.5.1.38), encoded by Latilactobacillus_curvatus_ELA204098__testmultiplegenomes.RAST.CDS.1296.

Nitrogen metabolism
- 2 H+ + cbmt → CO2 + Ammonium in the cytosol. carbamate hydro lyase (EC 3.5.1.110, 4.2.1.104), encoded by unknown gene.

Sulfur metabolism
- Reduced thioredoxin + 3'-Phosphoadenylyl sulfate → H+ + Adenosine 3',5'-bisphosphate + Oxidized thioredoxin + Sulfite in the cytosol. adenosine 3 5 bisphosphate sulfite oxidized thioredoxin oxidoreductase 3 phosphoadenosine 5 phosphosulfate forming (EC 1.8.4.8), encoded by Latilactobacillus_curvatus_ELA204098__testmultiplegenomes.RAST.CDS.300 or Latilactobacillus_curvatus_ELA204098__testmultiplegenomes.RAST.CDS.1925 or Latilactobacillus_curvatus_ELA204098__testmultiplegenomes.RAST.CDS.1762.

ophiobolin F biosynthesis
- Isopentenyl diphosphate + Geranylgeranyl diphosphate → H+ + Diphosphate + All trans Pentaprenyl diphosphate in the cytosol. geranylgeranyl diphosphate isopentenyl diphosphate transtransferase (EC 2.5.1.81), encoded by Latilactobacillus_curvatus_ELA204098__testmultiplegenomes.RAST.CDS.980 or (Latilactobacillus_curvatus_ELA204098__testmultiplegenomes.RAST.CDS.2 or Latilactobacillus_curvatus_ELA204098__testmultiplegenomes.RAST.CDS.981).

1,3-propanediol biosynthesis (engineered)
- D-Glucose [extracellular space] + H+ [extracellular space] → H+ [cytosol] + D-Glucose [cytosol]. D glucose transport in via proton symport, encoded by Latilactobacillus_curvatus_ELA204098__testmultiplegenomes.RAST.CDS.667.

glycerol degradation I
- Glycerol [cytosol] ⇌ Glycerol [extracellular space]. RXN0 1683cemaizeexpGLYCEROL, encoded by Latilactobacillus_curvatus_ELA204098__testmultiplegenomes.RAST.CDS.633 or Latilactobacillus_curvatus_ELA204098__testmultiplegenomes.RAST.CDS.558 or Latilactobacillus_curvatus_ELA204098__testmultiplegenomes.RAST.CDS.1027.

Lipoic acid metabolism
- ATP + Lipoate → Diphosphate + Lipoyl-AMP(1-) in the cytosol. ATP lipoate adenylyltransferase (EC 2.7.7.63), encoded by Latilactobacillus_curvatus_ELA204098__testmultiplegenomes.RAST.CDS.137.
- ATP + Lipoate → Diphosphate + Lipoyl-AMP(1-) in the cytosol. ATP lipoate adenylyltransferase (EC 2.7.7.63), encoded by Latilactobacillus_curvatus_ELA204098__testmultiplegenomes.RAST.CDS.137.

9-decynoate biosynthesis
- ATP + ACP + Decanoate (n-C10:0) → H+ + Diphosphate + AMP + Decanoyl-ACP (n-C10:0ACP) in the cytosol. acyl acyl carrier protein synthetase n C10 0 (EC 6.2.1.20), encoded by Latilactobacillus_curvatus_ELA204098__testmultiplegenomes.RAST.CDS.511.

enterobacterial common antigen biosynthesis
- UDP-N-acetyl-D-glucosamine + Undecaprenyl phosphate ⇌ UMP + Undecaprenyl diphospho N-acetyl-glucosamine in the cytosol. UDP N acetyl D glucosamine undecaprenyl phosphate N acetyl D glucosamine phosphotransferase (EC 2.7.8.33), encoded by Latilactobacillus_curvatus_ELA204098__testmultiplegenomes.RAST.CDS.335.

ATP biosynthesis
- ADP [cytosol] + Phosphate [cytosol] + 4 H+ [extracellular space] ⇌ ATP [cytosol] + H2O [cytosol] + 3 H+ [cytosol]. F1 ATPase (EC 3.6.3.14, 7.1.2.2), encoded by Latilactobacillus_curvatus_ELA204098__testmultiplegenomes.RAST.CDS.596 or (Latilactobacillus_curvatus_ELA204098__testmultiplegenomes.RAST.CDS.594 and Latilactobacillus_curvatus_ELA204098__testmultiplegenomes.RAST.CDS.591 and Latilactobacillus_curvatus_ELA204098__testmultiplegenomes.RAST.CDS.593 and Latilactobacillus_curvatus_ELA204098__testmultiplegenomes.RAST.CDS.590 and Latilactobacillus_curvatus_ELA204098__testmultiplegenomes.RAST.CDS.592) or Latilactobacillus_curvatus_ELA204098__testmultiplegenomes.RAST.CDS.597.

superpathway of chorismate metabolism
- 1,4-Dihydroxy-2-naphthoate + All-trans-Octaprenyl diphosphate → Diphosphate + CO2 + 2-Demethylmenaquinol 8 in the cytosol. 1 4 dihydroxy 2 naphthoate octaprenyltransferase (EC 2.5.1.74), encoded by unknown gene.

glycerol-3-phosphate to cytochrome bo oxidase electron transfer
- Glycerol 3-phosphate + Ubiquinone-8 → Dihydroxyacetone phosphate + Ubiquinol-8 in the cytosol. sn glycerol 3 phosphate ubiquinone 8 oxidoreductase (EC 1.1.5.3, 1.1.99.5), encoded by Latilactobacillus_curvatus_ELA204098__testmultiplegenomes.RAST.CDS.559.
- Glycerol 3-phosphate + 2-Demethylmenaquinone 8 → Dihydroxyacetone phosphate + 2-Demethylmenaquinol 8 in the cytosol. anaerobic glycerol 3 phosphate dehydrogenase (EC 1.1.5.3, 1.1.99.5), encoded by Latilactobacillus_curvatus_ELA204098__testmultiplegenomes.RAST.CDS.559.

Lipid A-core biosynthesis (E. coli K-12)
- 3 H+ + ADP-L-glycero-D-manno-heptose + KDO(2)-lipid (A) → ADP + Heptosyl-kdo2-lipidA in the cytosol. RXN0 5118c (EC 2.4.-.-), encoded by unknown gene.
- ADP-L-glycero-D-manno-heptose + Heptosyl-kdo2-lipidA → ADP + Heptosyl-heptosyl-kdo2-lipidA in the cytosol. RXN0 5061c (EC 2.-.-.-), encoded by unknown gene.

superpathway of methylglyoxal degradation
- D-Lactate + Ubiquinone-8 → Pyruvate + Ubiquinol-8 in the cytosol. DLACTDEHYDROGFAD RXNcmetaexpCPD 9956 (EC 1.1.-.-, 1.1.2.4, 1.1.5.-), encoded by Latilactobacillus_curvatus_ELA204098__testmultiplegenomes.RAST.CDS.1251.

aerobic respiration I (cytochrome c)
- H+ + NADH + Ubiquinone-8 → NAD+ + Ubiquinol-8 in the cytosol. dihydronicotinamide adenine dinucleotide coenzyme Q reductase (EC 1.6.5.2, 1.6.5.3, 1.6.5.9), encoded by Latilactobacillus_curvatus_ELA204098__testmultiplegenomes.RAST.CDS.707 or (Latilactobacillus_curvatus_ELA204098__testmultiplegenomes.RAST.CDS.996 or Latilactobacillus_curvatus_ELA204098__testmultiplegenomes.RAST.CDS.1940).

heterolactic fermentation
- NAD+ + 6-Phospho-D-gluconate → CO2 + NADH + D-Ribulose 5-phosphate in the cytosol. RXN 3341c (EC 1.1.1.343, 1.1.1.44), encoded by Latilactobacillus_curvatus_ELA204098__testmultiplegenomes.RAST.CDS.231 or Latilactobacillus_curvatus_ELA204098__testmultiplegenomes.RAST.CDS.717.

Butanoate metabolism
- H+ + alac_S → CO2 + actn_R in the cytosol. S 2 Hydroxy 2 methyl 3 oxobutanoate carboxy lyase (EC 4.1.1.5), encoded by Latilactobacillus_curvatus_ELA204098__testmultiplegenomes.RAST.CDS.87.

thiamine diphosphate biosynthesis I (E. coli)
- 2 H+ + 2-Methyl-4-amino-5-hydroxymethylpyrimidine diphosphate + 2-[(2R,5Z)-2-Carboxy-4-methylthiazol-5(2H)-ylidene]ethyl phosphate → Diphosphate + CO2 + Thiamin monophosphate in the cytosol. thiamin phosphate synthase (EC 2.5.1.3), encoded by Latilactobacillus_curvatus_ELA204098__testmultiplegenomes.RAST.CDS.869.

L-lysine degradation VII
- Hydrogen peroxide + 6-Amino-2-oxohexanoate → H2O + CO2 + 5-Aminopentanoate in the cytosol. RXN 8243c, encoded by unknown gene.

methanogenesis from H2 and CO2
- H2O + 2 Oxidized ferredoxin + Formyl-methanofurans ⇌ H+ + CO2 + 2 Reduced ferredoxin + Methanofurans in the cytosol. R_rxn46184 (EC 1.2.7.12), encoded by Latilactobacillus_curvatus_ELA204098__testmultiplegenomes.RAST.CDS.351 or Latilactobacillus_curvatus_ELA204098__testmultiplegenomes.RAST.CDS.350.